Pathway: Nitrogen cycle - Photobacterium atrarenae
KEGG pathway pate01310
Organism: Photobacterium atrarenae (Prokaryotes > Bacteria > other Gammaproteobacteria > Photobacterium)
Derived from the reference map by orthology, which does not show that the pathway is active here.
Only part of this genome's gene assignments is listed here.
Class: Pathway map

[Dissimilatory nitrate reduction, nitrate => ammonia (module M00530, complete in this genome)]
(1) Nitrate => Nitrite. Nitrite + Acceptor + H2O <=> Nitrate + Reduced acceptor (R00798, EC 1.7.99.-). Catalysed by assimilatory nitrate reductase catalytic subunit: NNL38_05020; nitrate reductase (cytochrome): napA (NNL38_09095), napA (NNL38_12100); nitrate reductase (cytochrome), electron transfer subunit: NNL38_12095. Alternatively: 2 Ferrocytochrome + Nitrate <=> 2 Ferricytochrome + Nitrite + H2O (R03071, EC 1.9.6.1). Catalysed by nitrate reductase (cytochrome): napA.
(2) Nitrite => Ammonia. Ammonia + 3 NAD+ + 2 H2O <=> Nitrite + 3 NADH + 3 H+ (R00787, EC 1.7.1.15). Catalysed by nitrite reductase (NADH) large subunit: nirB (NNL38_05030); nitrite reductase (NADH) small subunit: nirD (NNL38_05035). Alternatively: Ammonia + 2 H2O + 6 Ferricytochrome c <=> Nitrite + 6 Ferrocytochrome c + 6 H+ (R05712, EC 1.7.2.2). Catalysed by nitrite reductase (cytochrome c-552): nrfA (NNL38_10050).

[Denitrification, nitrate => nitrogen (module M00529, partly present)]
(1) Nitrate => Nitrite. Reaction R00798 (NNL38_05020, napA, NNL38_12095), as in step 1 of module M00530.
  Alternative to step 1: Nitrate => Nitrite. Reaction R03071 (napA), as in step 1 of module M00530.
(2) Nitrite => Nitric oxide. Nitric oxide + H2O + Ferricytochrome c <=> Nitrite + Ferrocytochrome c + H+ (R00783, EC 1.7.2.1). Catalysed by nitrite reductase (NO-forming): nirK (NNL38_13975). Alternatively: Nitric oxide + H2O + Oxidized azurin <=> Nitrite + Reduced azurin + H+ (R00785, EC 1.7.2.1). Catalysed by nitrite reductase (NO-forming): nirK.
(3) Nitric oxide => Nitrous oxide. 2 Nitric oxide + 2 Ferrocytochrome c + 2 H+ <=> Nitrous oxide + 2 Ferricytochrome c + H2O (R00294, EC 1.7.2.5). Catalysed by nitric oxide reductase subunit B: NNL38_18700.
(4) Nitrous oxide => Nitrogen. Nitrogen + 2 Ferricytochrome c + H2O <=> Nitrous oxide + 2 Ferrocytochrome c + 2 H+ (R02804, EC 1.7.2.4). Catalysed by nitrous-oxide reductase: nosZ (NNL38_20740).

[Modules complete in this genome]
  Dissimilatory nitrate reduction, nitrate => ammonia (M00530)
